OSuccModel (HelgeMonsson/MasterThesis): Murein Biosynthesis
Organism: Escherichia coli str. K-12 substr. MG1655
15 reactions and 19 genes.
The model file names no subsystems; reactions are grouped by the subsystem or pathway that their identifiers have in BiGG, VMH, KEGG or MetaCyc, so a group may be only a fragment of its pathway.

1. Murein polymerizing transglycosylase (MPTG)
   2 Undecaprenyl-diphospho-N-acetylmuramoyl-(N-acetylglucosamine)-L-ala-D-glu-meso-2,6-diaminopimeloyl-D-ala-D-ala [cytosol] => 2 H+ [cytosol] + Two linked disacharide pentapeptide murein units (uncrosslinked, middle of chain) [periplasm] + 2 Undecaprenyl diphosphate [cytosol]
   Genes: (murJ [b1069] and ftsW [b0089] and mtgA [b3208]) or (mrcA [b3396] and murJ [b1069] and ftsW [b0089]) or (pbpC [b2519] and murJ [b1069] and ftsW [b0089]) or (mrcB [b0149] and murJ [b1069] and ftsW [b0089])

2. Murein crosslinking transpeptidase 1A:(A2pm->D-ala) (periplasm) (MCTP1App)
   Two linked disacharide pentapeptide murein units (uncrosslinked, middle of chain) => D-Alanine + Two disacharide linked murein units, pentapeptide crosslinked tetrapeptide (A2pm->D-ala) (middle of chain)  (periplasm)
   Genes: (mrdA [b0635] and ftsI [b0084] and mrcA [b3396]) or (mrdA [b0635] and ftsI [b0084] and mrcB [b0149])

3. Murein D,D-carboxypeptidase (murein5px4p) (periplasm) (MDDCP1pp), EC 3.4.16.4
   H2O + Two disacharide linked murein units, pentapeptide crosslinked tetrapeptide (A2pm->D-ala) (middle of chain) => D-Alanine + Two disacharide linked murein units, tetrapeptide corsslinked tetrapeptide (A2pm->D-ala) (middle of chain)  (periplasm)
   Genes: dacA [b0632] or dacB [b3182] or dacC [b0839] or dacD [b2010] or ampH [b0376] or yfeW [b2430]

4. Murein L,D-carboxypeptidase (murein5px4p) (periplasm) (MLDCP1App), EC 3.4.17.13
   H2O + Two disacharide linked murein units, pentapeptide crosslinked tetrapeptide (A2pm->D-ala) (middle of chain) => D-Alanyl-D-alanine + Two disacharide linked murein units, tripeptide crosslinked tetrapeptide (A2pm->D-ala) (middle of chain)  (periplasm)
   Genes: ldtD [b0925] or ldtA [b1990] or ldtC [b1113] or ldtE [b1678] or ldtB [b0819]

5. Murein crosslinking transpeptidase 1B:(A2pm->A2pm) (periplasm) (MCTP1Bpp)
   Two linked disacharide pentapeptide murein units (uncrosslinked, middle of chain) => D-Alanyl-D-alanine + Two disacharide linked murein units, pentapeptide corsslinked tripeptide (A2pm->A2pm) (middle of chain)  (periplasm)
   Genes: ldtE [b1678] or ldtD [b0925]

6. Murein L,D-carboxypeptidase (murein5px3p) (periplasm) (MLDCP3App), EC 3.4.17.13
   H2O + Two disacharide linked murein units, pentapeptide corsslinked tripeptide (A2pm->A2pm) (middle of chain) => D-Alanyl-D-alanine + Two disacharide linked murein units, tripeptide crosslinked tripeptide (A2pm->A2pm) (middle of chain)  (periplasm)
   Genes: ldtD [b0925] or ldtA [b1990] or ldtC [b1113] or ldtE [b1678] or ldtB [b0819]

7. Murein D,D-carboxypeptidase (murein5p5p) (periplasm) (MDDCP3pp), EC 3.4.16.4
   H2O + Two linked disacharide pentapeptide murein units (uncrosslinked, middle of chain) => D-Alanine + Two linked disacharide pentapeptide and tetrapeptide murein units (uncrosslinked, middle of chain)  (periplasm)
   Genes: dacA [b0632] or dacB [b3182] or dacC [b0839] or dacD [b2010] or yfeW [b2430] or ampH [b0376]

8. Murein D,D-carboxypeptidase (murein5p4p) (periplasm) (MDDCP4pp), EC 3.4.16.4
   H2O + Two linked disacharide pentapeptide and tetrapeptide murein units (uncrosslinked, middle of chain) => D-Alanine + Two linked disacharide tetrapeptide murein units (uncrosslinked, middle of chain)  (periplasm)
   Genes: dacA [b0632] or dacB [b3182] or dacC [b0839] or dacD [b2010] or yfeW [b2430] or ampH [b0376]

9. Murein L,D-carboxypeptidase (murein4p4p) (periplasm) (MLDCP1Bpp), EC 3.4.17.13
   H2O + Two linked disacharide tetrapeptide murein units (uncrosslinked, middle of chain) => D-Alanine + Two linked disacharide tetrapeptide and tripeptide murein units (uncrosslinked, middle of chain)  (periplasm)
   Genes: ldtD [b0925] or ldtA [b1990] or ldtC [b1113] or ldtE [b1678] or ldtB [b0819]

10. Murein L,D-carboxypeptidase (murein4p3p) (periplasm) (MLDCP2Bpp), EC 3.4.17.13
   H2O + Two linked disacharide tetrapeptide and tripeptide murein units (uncrosslinked, middle of chain) => D-Alanine + Two linked disacharide tripeptide murein units (uncrosslinked, middle of chain)  (periplasm)
   Genes: ldtC [b1113] or ldtB [b0819] or ldtA [b1990] or ldtE [b1678] or ldtD [b0925]

11. Murein L,D-carboxypeptidase (murein5p5p) (periplasm) (MLDCP2App), EC 3.4.17.13
   H2O + Two linked disacharide pentapeptide murein units (uncrosslinked, middle of chain) => D-Alanyl-D-alanine + Two linked disacharide pentapeptide and tripeptide murein units (uncrosslinked, middle of chain)  (periplasm)
   Genes: ldtC [b1113] or ldtE [b1678] or ldtB [b0819] or ldtD [b0925] or ldtA [b1990]

12. Murein D,D-carboxypeptidase (murein5p3p) (periplasm) (MDDCP5pp), EC 3.4.16.4
   H2O + Two linked disacharide pentapeptide and tripeptide murein units (uncrosslinked, middle of chain) => D-Alanine + Two linked disacharide tetrapeptide and tripeptide murein units (uncrosslinked, middle of chain)  (periplasm)
   Genes: dacA [b0632] or dacB [b3182] or dacC [b0839] or dacD [b2010] or yfeW [b2430] or ampH [b0376]

13. Murein polymerizing transglycosylase 2 (three linked units) (MPTG2)
   Two linked disacharide pentapeptide murein units (uncrosslinked, middle of chain) [periplasm] + Undecaprenyl-diphospho-N-acetylmuramoyl-(N-acetylglucosamine)-L-ala-D-glu-meso-2,6-diaminopimeloyl-D-ala-D-ala [cytosol] => H+ [cytosol] + Three linked disacharide pentapeptide murein units (uncrosslinked, middle of chain) [periplasm] + Undecaprenyl diphosphate [cytosol]
   Genes: (mrcB [b0149] and murJ [b1069] and ftsW [b0089]) or (murJ [b1069] and ftsW [b0089] and mtgA [b3208]) or (mrcA [b3396] and murJ [b1069] and ftsW [b0089]) or (pbpC [b2519] and murJ [b1069] and ftsW [b0089])

14. Murein crosslinking transpeptidase 1A:(A2pm->D-ala) (periplasm) (MCTP2App)
   Three linked disacharide pentapeptide murein units (uncrosslinked, middle of chain) => 2 D-Alanine + Three disacharide linked murein units (pentapeptide crosslinked tetrapeptide (A2pm->D-ala) tetrapeptide corsslinked tetrapeptide (A2pm->D-ala)) (middle of chain)  (periplasm)
   Genes: (mrdA [b0635] and ftsI [b0084] and mrcA [b3396]) or (mrdA [b0635] and ftsI [b0084] and mrcB [b0149])

15. Murein D,D-carboxypeptidase (murein5px4px4p) (periplasm) (MDDCP2pp), EC 3.4.16.4
   H2O + Three disacharide linked murein units (pentapeptide crosslinked tetrapeptide (A2pm->D-ala) tetrapeptide corsslinked tetrapeptide (A2pm->D-ala)) (middle of chain) => D-Alanine + Three disacharide linked murein units (tetrapeptide crosslinked tetrapeptide (A2pm->D-ala) & tetrapeptide corsslinked tetrapeptide (A2pm->D-ala)) (middle of chain)  (periplasm)
   Genes: dacA [b0632] or dacB [b3182] or dacC [b0839] or dacD [b2010] or yfeW [b2430] or ampH [b0376]

Genes: mrdA, ftsI, mrcA, mrcB, ldtE, ldtD, dacA, dacB, dacC, dacD, ampH, yfeW, ldtA, ldtC, ldtB, murJ, ftsW, mtgA, pbpC